Pathway: Lysine degradation - Bacillus sp. Man122
KEGG pathway bacm00310
Organism: Bacillus sp. Man122 (Prokaryotes > Bacteria > Bacilli > Bacillus)
Genes are placed on KEGG's reference pathway by orthology. The organism may not use every step.
Only part of this genome's gene assignments is listed here.
Class: Metabolism > Amino acid metabolism

Reactions
[Dihydrolipoyllysine-residue succinyltransferase] S-glutaryldihydrolipoyllysine => Glutaryl-CoA. Glutaryl-CoA + Enzyme N6-(dihydrolipoyl)lysine <=> CoA + [Dihydrolipoyllysine-residue succinyltransferase] S-glutaryldihydrolipoyllysine (R02571, EC 2.3.1.61). Catalysed by 2-oxoglutarate dehydrogenase E2 component (dihydrolipoamide succinyltransferase): odhB (MAK48_10715).
Enzyme N6-(dihydrolipoyl)lysine => Enzyme N6-(lipoyl)lysine. Enzyme N6-(dihydrolipoyl)lysine + NAD+ <=> Enzyme N6-(lipoyl)lysine + NADH + H+ (R07618, EC 1.8.1.4). Catalysed by dihydrolipoyl dehydrogenase: acoL (MAK48_04400), lpdA (MAK48_07940), lpdA (MAK48_12220).
L-Lysine <=> (3S)-3,6-Diaminohexanoate (R00461, EC 5.4.3.2). Catalysed by lysine 2,3-aminomutase: ablA (MAK48_10900).
D-Lysine <=> 6-Amino-2-oxohexanoate. D-Lysine + 2-Oxo acid <=> 6-Amino-2-oxohexanoate + D-Amino acid (R02851, EC 2.6.1.21). Catalysed by D-alanine transaminase: dat (MAK48_05285).
